One subsystem of KBase model GCF_000212675.2, a genome-scale metabolic model of Desulfocurvibacter africanus subsp. africanus str. Walvis Bay: 7 reactions and 4 genes.
The model file names no subsystems; reactions are grouped by the subsystem or pathway that their identifiers have in BiGG, VMH, KEGG or MetaCyc, so a group may be only a fragment of its pathway.

- H2O + Bactoprenyl diphosphate -> Phosphate + 2 H+ + Undecaprenylphosphate in the cytosol. Undecaprenyl-diphosphate phosphohydrolase (EC 3.6.1.27), encoded by DESAF_RS15045. KEGG R05627.
- Undecaprenylphosphate + UDPMurAc(oyl-L-Ala-D-gamma-Glu-L-Lys-D-Ala-D-Ala) <-> UMP + MurAc(oyl-L-Ala-D-gamma-Glu-L-Lys-D-Ala-D-Ala)-diphospho- undecaprenol in the cytosol. UDPMurAc(oyl-L-Ala-D-gamma-Glu-L-Lys-D-Ala-D-Ala):undecaprenyl-phosphate phospho-N-acetylmuramoyl-pentapeptide-transferase (EC 2.7.8.13), encoded by DESAF_RS17085. KEGG R05629.
- Undecaprenylphosphate + UDP-N-acetylmuramoyl-L-alanyl-D-glutamyl-6-carboxy-L-lysyl-D-alanyl- D-alanine <-> UMP + Undecaprenyl-diphospho-N-acetylmuramoyl-L-alanyl-D-glutamyl-meso-2-6-diaminopimeloyl-D-alanyl-D-alanine in the cytosol. UDP-N-acetylmuramoyl-L-alanyl-gamma-D-glutamyl-meso-2,6-diaminopimeloyl-D-alanyl-D-alanine:undecaprenyl-phosphate phospho-N-acetylmuramoyl-pentapeptide-transferase (EC 2.7.8.13), encoded by DESAF_RS17085. KEGG R05630.
- UDP-N-acetylglucosamine + Undecaprenyl-diphospho-N-acetylmuramoyl-L-alanyl-D-glutamyl-meso-2-6-diaminopimeloyl-D-alanyl-D-alanine <-> UDP + Undecaprenyl-diphospho-N-acetylmuramoyl--N-acetylglucosamine-L-ala-D-glu-meso-2-6-diaminopimeloyl-D-ala-D-ala in the cytosol. UDP-N-acetyl-D-glucosamine:undecaprenyl-diphospho-N-acetylmuramoyl-L-alanyl-gamma-D-glutamyl-meso-2,6-diaminopimeloyl-D-alanyl-D-alanine 4-beta-N-acetylglucosaminlytransferase (EC 2.4.1.227), encoded by DESAF_RS17070. KEGG R05032.
- ATP + NH3 + Undecaprenyl-diphospho-N-acetylmuramoyl--N-acetylglucosamine-L-ala-D-glu-meso-2-6-diaminopimeloyl-D-ala-D-ala -> ADP + Phosphate + H+ + Undecaprenyl-diphospho-N-acetylmuramoyl-(N-acetylglucosamine)-L-alanyl-D-glutaminyl-meso-2,6-diaminopimeloyl-D-alanyl-D-alanine in the cytosol. Undecaprenyl-diphospho-N-acetylmuramoyl-(N-acetylglucosamine)- (EC 6.3.1.2), encoded by DESAF_RS08930.
- UDP-N-acetylglucosamine + MurAc(oyl-L-Ala-D-gamma-Glu-L-Lys-D-Ala-D-Ala)-diphospho- undecaprenol <-> UDP + Undecaprenyl-diphospho-N-acetylmuramoyl-(N-acetylglucosamine)-L-alanyl-gamma-D-glutamyl-L-lysyl-D-alanyl-D-alanine in the cytosol. UDP-N-acetyl-D-glucosamine:N-acetyl-alpha-D-muramyl(oyl-L-Ala-gamma-D-Glu-L-Lys-D-Ala-D-Ala)-diphosphoundecaprenol 4-beta-N-acetylglucosaminlytransferase (EC 2.4.1.227), encoded by DESAF_RS17070. KEGG R05662.
- ATP + NH3 + Undecaprenyl-diphospho-N-acetylmuramoyl-(N-acetylglucosamine)-L-alanyl-gamma-D-glutamyl-L-lysyl-D-alanyl-D-alanine -> ADP + Phosphate + H+ + Undecaprenyl-diphospho-N-acetylmuramoyl-(N-acetylglucosamine)-L-alanyl-D-isoglutaminyl-L-lysyl-D-alanyl-D-alanine in the cytosol. Undecaprenyl-diphospho-N-acetylmuramoyl-(N-acetylglucosamine)-L-alanyl-gamma-D-glutamyl-L-lysyl-D-alanyl-D-alanine:ammonia ligase (ADP-forming) (EC 6.3.5.-), encoded by DESAF_RS08930. KEGG R05030.

Genes: DESAF_RS17070, DESAF_RS17085, DESAF_RS08930, DESAF_RS15045

Subsystem: Peptidoglycan biosynthesis